Brassinosteroid biosynthesis in Shewanella baltica (strain OS678)
Subsystem of Path2Models BMID000000142029, a genome-scale metabolic model of Shewanella baltica (strain OS678). It holds 1 reaction and 1 gene.
The model assigns no subsystems; reactions are grouped by the KEGG pathway of their KEGG reaction, so a group may be only a fragment of its pathway. Arrows are two-way because the pipeline did not curate directions.

reaction | equation | compartment | EC | gene rule | PMID
3-beta-hydroxysteroid dehydrogenase | H(+) + NADH(2-) + campest-4-en-3-one <=> campest-4-en-3beta-ol + NAD(+) | intracellular | 1.1.1.-, 1.1.1.145 | MetaCyc_GJDB_1656_MONOMER | -